One subsystem of CH (cumbof/muODE), a genome-scale metabolic model of an organism or community that the file does not name: 8 reactions and 3 genes.

reaction | equation | compartment | EC | gene rule | PMID
4-hydroxybenzaldehyde:NAD+ oxidoreductase | H2O + NAD + p-Hydroxybenzaldehyde ⇌ 2 H+ + NADH + 4-Hydroxybenzoate | cytosol | 1.2.1.28 | CP036523_1_1617 | -
Benzaldehyde:NAD+ oxidoreductase | H2O + NAD + Benzaldehyde ⇌ 2 H+ + NADH + Benzoate | cytosol | 1.2.1.28 | CP036523_1_1617 | -
Phenylethylalcohol:NAD+ oxidoreductase | NAD + 2-phenylethanol ⇌ H+ + NADH + alpha-Tolualdehyde | cytosol | 1.1.1.1 | CP036523_1_2134 or CP036523_1_370 | -
4-Hydroxyphenylethanol:NAD+ oxidoreductase | NAD + Tyrosol ⇌ H+ + NADH + 4-Hydroxyphenylacetaldehyde | cytosol | 1.1.1.1 | CP036523_1_2134 or CP036523_1_370 | -
p-Methylbenzaldehyde:NADP+ oxidoreductase | H2O + NADP + p-Tolualdehyde ⇌ 2 H+ + NADPH + Toluate | cytosol | 1.2.1.28 | CP036523_1_1617 | -
rxn03934 | H2O + NADP + o-Tolualdehyde ⇌ 2 H+ + NADPH + o-Toluate | cytosol | 1.2.1.28 | CP036523_1_1617 | -
rxn03935 | H2O + NADP + m-Tolualdehyde ⇌ 2 H+ + NADPH + m-toluate | cytosol | 1.2.1.28 | CP036523_1_1617 | -
3-hydroxybenzaldehyde:NAD+ oxidoreductase | H2O + NAD + 3-Hydroxybenzaldehyde ⇌ 2 H+ + NADH + 3-Hydroxybenzoate | cytosol | 1.2.1.28 | CP036523_1_1617 | -

Subsystem: 3-chlorotoluene degradation II